698952.3 (emmamglass/Gardnerella_Pangenome): Cysteine and methionine metabolism
Organism: Gardnerella vaginalis 0288E
15 reactions and 19 genes.
The model file names no subsystems; reactions are grouped by the subsystem or pathway that their identifiers have in BiGG, VMH, KEGG or MetaCyc, so a group may be only a fragment of its pathway.
Identifiers like gvg:HMPREF0421_20527 are KEGG genes, often of other species, which seem to stand in for this genome's matching genes.

- 3-Mercaptolactate + NAD <-> Mercaptopyruvate + NADH + H+ in the cytosol. 3-Mercaptolactate:NAD+ oxidoreductase (EC 1.1.1.27), encoded by gvg:HMPREF0421_20527 or gvh:HMPREF9231_0845.
- L-Glutamate + Mercaptopyruvate <-> 2-Oxoglutarate + L-Cysteine in the cytosol. CGT (EC 2.6.1.1, 2.6.1.3), encoded by gvh:HMPREF9231_1230.
- L-Cysteate + 2-Oxoglutarate <-> 3-Sulfopyruvate + L-Glutamate in the cytosol. L-Cysteate:2-oxoglutarate aminotransferase (EC 2.6.1.1), encoded by gvh:HMPREF9231_1230.
- 3-Sulfinoalanine + 2-Oxoglutarate <-> 3-Sulfinopyruvate + L-Glutamate in the cytosol. 3-Sulfino-L-Alanine:2-Oxoglutarate Aminotransferase (EC 2.6.1.1), encoded by gvh:HMPREF9231_1230.
- 5-Methylthioadenosine + H2O <-> 5-Methylthio-D-ribose + Adenine in the cytosol. 5'-methylthioadenosine nucleosidase (EC 3.2.2.16, 3.2.2.9), encoded by gvg:HMPREF0421_20349 or gvh:HMPREF9231_1176.
- H2O + S-Adenosyl-homocysteine <-> S-Ribosylhomocysteine + Adenine in the cytosol. S-Adenosyl-L-homocysteine homocysteinylribohydrolase (EC 3.2.2.9), encoded by gvg:HMPREF0421_20349 or gvh:HMPREF9231_1176.
- S-Ribosylhomocysteine -> N-(3-Oxododecanoyl)homoserine lactone + Homocysteine in the cytosol. S-(5-deoxy-D-ribos-5-yl)-L-homocysteine homocysteine-lyase[(4S)-4,5-dihydroxypentan-2,3-dione-forming] (EC 4.4.1.21), encoded by gvg:HMPREF0421_20913.
- 5-Methyltetrahydropteroyltri-L-glutamate + Homocysteine -> Tetrahydropteroyltri-L-glutamate + L-Methionine in the cytosol. 5-Methyltetrahydropteroyltriglutamate---Homocysteine S-Methyltransferase (EC 2.1.1.14), encoded by gvh:HMPREF9231_0819.
- 5-Methyltetrahydrofolate + Homocysteine <-> L-Methionine + Tetrahydrofolate in the cytosol. 5-Methyltetrahydrofolate:L-homocysteine S-methyltransferase (EC 2.1.1.13), encoded by daa:AKL17_2636.
- H2O + ATP + L-Methionine -> Phosphate + PPi + S-Adenosyl-L-methionine + H+ in the cytosol. Methionine Adenosyltransferase (EC 2.5.1.6), encoded by gvh:HMPREF9231_0802 or geq:CG018_04705.
- DNA cytosine + S-Adenosyl-L-methionine <-> DNA 5-methylcytosine + S-Adenosyl-homocysteine + H+ in the cytosol. DNA (cytosine-5-)-methyltransferase (EC 2.1.1.37), encoded by ank:AnaeK_3948 or scg:SCI_1243 or blau:DQQ01_14690.
- H2O + S-Adenosyl-homocysteine <-> Homocysteine + Adenosine in the cytosol. ADENOSYLHOMOCYSTEINASE-RXN (EC 3.3.1.1), encoded by gvg:HMPREF0421_20382.
- Acetyl-CoA + L-Serine <-> CoA + O-Acetyl-L-serine in the cytosol. Serine Acetyltransferase (EC 2.3.1.30), encoded by gvg:HMPREF0421_21032 or mpl:Mpal_1220.
- H2S + O-Acetyl-L-serine -> Acetate + L-Cysteine in the cytosol. Cysteine Synthase (EC 2.5.1.47, 2.5.1.65), encoded by pfla:Pflav_073950 or gvg:HMPREF0421_21031.
- L-Serine <-> Dehydroalanine + H2O in the cytosol. L-Serine hydro-lyase (deaminating) (EC 4.3.1.17), encoded by gvg:HMPREF0421_20456.

Genes: pfla:Pflav_073950, gvg:HMPREF0421_21031, gvg:HMPREF0421_20913, ank:AnaeK_3948, scg:SCI_1243, blau:DQQ01_14690, gvg:HMPREF0421_20527, gvh:HMPREF9231_0845, gvg:HMPREF0421_20349, gvh:HMPREF9231_1176, gvh:HMPREF9231_0819, gvg:HMPREF0421_21032, mpl:Mpal_1220, daa:AKL17_2636, gvh:HMPREF9231_0802, geq:CG018_04705, gvg:HMPREF0421_20382, gvg:HMPREF0421_20456, gvh:HMPREF9231_1230